Thiamine metabolism in Streptococcus mutans 15JP3
Subsystem of AGORA2 Streptococcus mutans 15JP3, a genome-scale metabolic model of Streptococcus mutans 15JP3, version 2.01. It holds 6 reactions and 9 genes.

reaction | equation | compartment | EC | gene rule | PMID
THII: tRNA uracil 4-sulfurtransferase | Adenylyl-[ThiS protein] + S-sulfanylcysteine-[IscS protein] + NADPH <=> AMP + HS-[IscS protein] + NADP+ + Thiocarboxy-[ThiS protein] | cytosol | - | 857152.3.794_21.peg | -
THMTP: Thiamine-Triphosphatase | H2O + thiamine(1+) triphosphate(4-) => H+ + phosphate + Thiamine diphosphate | cytosol | 3.6.1.28 | hisE | -
THZPSN: thiazole phosphate synthesis | ATP + L-cysteine + 1-deoxy-D-xylulose 5-phosphate + L-tyrosine => 4-Hydroxy-benzyl alcohol + 4-Methyl-5-(2-phosphoethyl)-thiazole + L-alanine + AMP + CO2 + H2O + H+ + Diphosphate | cytosol | - | unknown genes and (I6L88_RS07735 or SMU20_RS04600 or I6L88_RS04155) and unknown genes | -
TMDPK: Thiamin Pyrophosphokinase (Ec 2.7.6.2) | ATP + Thiamin => AMP + H+ + Thiamine diphosphate | cytosol | 2.7.6.2 | SMU20_RS04080 | -
TMN: thiaminase | H2O + Thiamin => 4-Amino-5-hydroxymethyl-2-methylpyrimidine + 4-Methyl-5-(2-hydroxyethyl)-thiazole + H+ | cytosol | 3.5.99.2 | SMU20_RS08085 | -
TMPK: thiamine-phosphate kinase | ATP + Thiamin monophosphate => ADP + Thiamine diphosphate | cytosol | 2.7.4.16 | WP_002271088.1 or SMU20_RS06835 | -

Genes: 857152.3.794_21.peg, hisE, I6L88_RS07735, SMU20_RS04600, I6L88_RS04155, SMU20_RS04080, SMU20_RS08085, WP_002271088.1, SMU20_RS06835